Faecimonas_sp017886705_corn_gapFilled_adapted (ParkinsonLab/Chicken_microbiome): hypotaurine degradation
Organism: an organism or community that the file does not name
23 reactions and 2 genes.

1. 2,5-dioxopentanoate:NADP+ 5-oxidoreductase (rxn00196_c0), EC 1.2.1.26
   H2O + NADP + 2,5-Dioxopentanoate <-> 2 H+ + NADPH + 2-Oxoglutarate  (cytosol)
   Genes: k141_131_7988_9412

2. Acetaldehyde:NAD+ oxidoreductase (rxn00506_c0), EC 1.2.1.5
   H2O + NAD + Acetaldehyde -> 2 H+ + NADH + Acetate  (cytosol)
   Genes: k141_131_7988_9412

3. 3-aminopropanal:NAD+ oxidoreductase (rxn00653_c0), EC 1.2.1.19, 1.5.1.35
   2 H+ + NADH + beta-Alanine <-> H2O + NAD + 3-Aminopropanal  (cytosol)
   Genes: k141_131_7988_9412

4. D-Glyceraldehyde:NAD+ oxidoreductase (rxn01286_c0), EC 1.2.1.3, 1.1.1.70
   H2O + NAD + D-Glyceraldehyde -> 2 H+ + NADH + Glycerate  (cytosol)
   Genes: k141_131_7988_9412

5. 4-Aminobutyraldehyde:NAD+ oxidoreductase (rxn01459_c0), EC 1.2.1.3, 1.1.1.70
   H2O + NADP + 4-Aminobutanal -> 2 H+ + NADPH + GABA  (cytosol)
   Genes: k141_131_7988_9412

6. 4-aminobutanal:NAD+ 1-oxidoreductase (rxn01851_c0), EC 1.2.1.19, 1.5.1.35
   H2O + NAD + 4-Aminobutanal -> 2 H+ + NADH + GABA  (cytosol)
   Genes: k141_131_7988_9412

7. Indole-3-acetaldehyde:NAD+ oxidoreductase (rxn01937_c0), EC 1.2.1.3, 1.1.1.70
   H2O + NAD + Indoleacetaldehyde <-> 2 H+ + NADH + Indoleacetate  (cytosol)
   Genes: k141_131_7988_9412

8. 2-Propyn-1-al:NAD+ oxidoreductase (rxn02106_c0), EC 1.2.1.3, 1.1.1.70
   H2O + NAD + 2-Propyn-1-al <-> 2 H+ + NADH + Propynoate  (cytosol)
   Genes: k141_131_7988_9412

9. D-Glucuronolactone:NAD+ oxidoreductase (rxn02122_c0), EC 1.2.1.3, 1.1.1.70
   2 H2O + NAD + Glucurone -> 3 H+ + NADH + D-Glucarate  (cytosol)
   Genes: k141_131_7988_9412

10. 4-Trimethylammoniobutanal:NAD+ 1-oxidoreductase (rxn02350_c0), EC 1.2.1.3, 1.1.1.70
   H2O + NAD + 4-Trimethylammoniobutanal <-> 2 H+ + NADH + gamma-butyrobetaine  (cytosol)
   Genes: k141_131_7988_9412

11. 3,4-Dihydroxyphenylacetaldehyde:NAD+ oxidoreductase (rxn02364_c0), EC 1.2.1.29
   H2O + NAD + Protocatechuatealdehyde <-> 2 H+ + NADH + Homoprotocatechuate  (cytosol)
   Genes: k141_131_7937_9319

12. (S)-Methylmalonate semialdehyde:NAD+ oxidoreductase (rxn02729_c0), EC 1.2.1.3, 1.1.1.70
   H2O + NAD + 3-Oxo-2-methylpropanoate <-> 2 H+ + NADH + Methylmalonate  (cytosol)
   Genes: k141_131_7988_9412

13. Imidazole acetaldehyde:NAD+ oxidoreductase (rxn02853_c0), EC 1.2.1.3, 1.1.1.70
   H2O + NAD + Imidazole acetaldehyde <-> 2 H+ + NADH + 4-Imidazoleacetate  (cytosol)
   Genes: k141_131_7988_9412

14. 3alpha,7alpha-Dihydroxy-5beta-cholestan-26-al:NAD+ oxidoreductase (rxn03106_c0), EC 1.2.1.3, 1.1.1.70
   H2O + NAD + 3alpha,7alpha-Dihydroxy-5beta-cholestan-26-al <-> 2 H+ + NADH + 3alpha,7alpha-Dihydroxy-5beta-cholestanate  (cytosol)
   Genes: k141_131_7988_9412

15. 3,4-Dihydroxymandelaldehyde:NAD+ oxidoreductase (rxn03335_c0), EC 1.2.1.5
   H2O + NAD + 3,4-Dihydroxymandelaldehyde <-> 2 H+ + NADH + Dihydroxymandelic acid  (cytosol)
   Genes: k141_131_7988_9412

16. 3-Methoxy-4-hydroxyphenylglycolaldehyde:NAD+ oxidoreductase (rxn03343_c0), EC 1.2.1.5
   H2O + NAD + 3-Methoxy-4-hydroxyphenylglycolaldehyde <-> 2 H+ + NADH + Vanillylmandelic acid  (cytosol)
   Genes: k141_131_7988_9412

17. 5-Hydroxyindoleacetaldehyde:NAD+ oxidoreductase (rxn03354_c0), EC 1.2.1.3, 1.1.1.70
   H2O + NAD + 5-Hydroxyindoleacetaldehyde <-> 2 H+ + NADH + 5-Hydroxyindoleacetate  (cytosol)
   Genes: k141_131_7988_9412

18. N4-Acetylaminobutanal:NAD+ oxidoreductase (rxn03423_c0), EC 1.2.1.3, 1.1.1.70
   H2O + NAD + N4-Acetylaminobutanal <-> 2 H+ + NADH + 4-Acetamidobutanoate  (cytosol)
   Genes: k141_131_7988_9412

19. Chloroacetaldehyde:NAD+ oxidoreductase (rxn03598_c0), EC 1.2.1.3, 1.1.1.70
   H2O + NAD + 2-Chloroethanal <-> 2 H+ + NADH + Chloroacetic acid  (cytosol)
   Genes: k141_131_7988_9412

20. Aldehyde:NAD+ oxidoreductase (rxn04234_c0), EC 1.2.1.3, 1.1.1.70
   H2O + NAD + Perillaldehyde <-> 2 H+ + NADH + Perillic acid  (cytosol)
   Genes: k141_131_7988_9412

21. 1-octanal dehydrogenase (NAD+) (rxn09975_c0), EC 1.2.1.3, 1.1.1.70
   H2O + NAD + octanal <-> 2 H+ + NADH + octanoate  (cytosol)
   Genes: k141_131_7988_9412

22. fatty aldehyde dehydrogenase (rxn19124_c0), EC 1.2.1.3, 1.1.1.70
   H2O + NAD + 1-Octanal <-> 2 H+ + NADH + octanoate  (cytosol)
   Genes: k141_131_7988_9412

23. 3-Butyn-1-al:NAD+ oxidoreductase (rxn33160_c0), EC 1.2.1.3, 1.1.1.70
   H2O + NAD + 3-Butyn-1-al <-> 2 H+ + NADH + 3-Butynoate  (cytosol)
   Genes: k141_131_7988_9412